Metabolic pathways - Francisella orientalis Toba 04 (part 5 of 5)
KEGG pathway fna01100
Organism: Francisella orientalis Toba 04 (Prokaryotes > Bacteria > other Gammaproteobacteria > Francisella)
The steps and any description are KEGG's general ones. This genome's genes are matched to them by orthology.

## Further reactions
* L-Serine <=> Dehydroalanine. L-Serine <=> Dehydroalanine + H2O (R00590, EC 4.3.1.17). Catalysed by L-serine dehydratase: OOM_1278.
* L-Serine <=> 5,10-Methylenetetrahydromethanopterin. L-Serine + 5,6,7,8-Tetrahydromethanopterin <=> 5,10-Methylenetetrahydromethanopterin + Glycine + H2O (R09099, EC 2.1.2.1). Catalysed by glycine hydroxymethyltransferase: OOM_1564.
* Chitobiose <=> N-Acetyl-D-glucosamine. Chitobiose + H2O <=> 2 N-Acetyl-D-glucosamine (R00022, EC 3.2.1.52). Catalysed by beta-N-acetylhexosaminidase: OOM_1491.
* Uroporphyrinogen I <=> Coproporphyrinogen I. Uroporphyrinogen I <=> Coproporphyrinogen I + 4 CO2 (R04972, EC 4.1.1.37). Catalysed by uroporphyrinogen decarboxylase: OOM_0542.
* Hydroxyproline <=> L-1-Pyrroline-3-hydroxy-5-carboxylate. Hydroxyproline + NAD+ <=> L-1-Pyrroline-3-hydroxy-5-carboxylate + NADH + H+ (R03291, EC 1.5.1.2). Catalysed by pyrroline-5-carboxylate reductase: OOM_0759.
* Hydroxyproline <=> L-1-Pyrroline-3-hydroxy-5-carboxylate. Hydroxyproline + NADP+ <=> L-1-Pyrroline-3-hydroxy-5-carboxylate + NADPH + H+ (R03293, EC 1.5.1.2). Catalysed by pyrroline-5-carboxylate reductase: OOM_0759.
* alpha-D-Ribose 1-phosphate <=> D-Ribose 5-phosphate (R01057, EC 5.4.2.2, 5.4.2.7). Catalysed by phosphoglucomutase: OOM_1081; phosphopentomutase: OOM_0606.
* UMP <=> Uridine. UTP + Uridine <=> UDP + UMP (R00967). Catalysed by uridine kinase: OOM_1189.
* UMP <=> Uridine. GTP + Uridine <=> GDP + UMP (R00968, EC 2.7.1.48). Catalysed by uridine kinase: OOM_1189.
* UMP <=> Uridine. ITP + Uridine <=> IDP + UMP (R00970). Catalysed by uridine kinase: OOM_1189.
* UMP <=> Uridine. dGTP + Uridine <=> dGDP + UMP (R01880). Catalysed by uridine kinase: OOM_1189.
* UMP <=> Uridine. dTTP + Uridine <=> dTDP + UMP (R02097). Catalysed by uridine kinase: OOM_1189.
* UMP <=> Uridine. dCTP + Uridine <=> dCDP + UMP (R02327). Catalysed by uridine kinase: OOM_1189.
* UMP <=> Uridine. dUTP + Uridine <=> dUDP + UMP (R02332). Catalysed by uridine kinase: OOM_1189.
* Riboflavin <=> FMN. FMN + H2O <=> Riboflavin + Orthophosphate (R00548, EC 3.1.3.2). Catalysed by acid phosphatase (class A): OOM_0144, OOM_1587.
* Thiamin diphosphate <=> Thiamin monophosphate. Thiamin diphosphate + H2O <=> Thiamin monophosphate + Orthophosphate (R00615, EC 3.6.1.-). Catalysed by ribosome biogenesis GTPase / thiamine phosphate phosphatase: OOM_1152.
* Thiamin diphosphate <=> Thiamin triphosphate. Thiamin diphosphate + ADP <=> Thiamin triphosphate + AMP (R11319, EC 2.7.4.3). Catalysed by adenylate kinase: OOM_1721.
* Inositol 1-phosphate <=> myo-Inositol. Inositol 1-phosphate + H2O <=> myo-Inositol + Orthophosphate (R01185, EC 3.1.3.25). Catalysed by myo-inositol-1(or 4)-monophosphatase: OOM_0908.
* Menaquinone <=> Menaquinol. Menaquinone + H+ + NADH <=> Menaquinol + NAD+ (R02964, EC 1.6.5.2). Catalysed by NAD(P)H dehydrogenase (quinone): OOM_0166.
* 2-Polyprenyl-6-methoxyphenol <=> 2-Polyprenyl-6-methoxy-1,4-benzoquinone. 2-Polyprenyl-6-methoxyphenol + Oxygen <=> 2-Polyprenyl-6-methoxy-1,4-benzoquinone + H2O (R08773, EC 1.14.13.-). Catalysed by 2-octaprenyl-6-methoxyphenol hydroxylase: OOM_1585.
* 2-Polyprenyl-6-methoxy-1,4-benzoquinone <=> 2-Polyprenyl-3-methyl-6-methoxy-1,4-benzoquinone. 2-Polyprenyl-6-methoxy-1,4-benzoquinone + S-Adenosyl-L-methionine <=> 2-Polyprenyl-3-methyl-6-methoxy-1,4-benzoquinone + S-Adenosyl-L-homocysteine (R08774). Catalysed by demethylmenaquinone methyltransferase / 2-methoxy-6-polyprenyl-1,4-benzoquinol methylase: OOM_0442.
* 2-Polyprenyl-3-methyl-6-methoxy-1,4-benzoquinone <=> 2-Polyprenyl-3-methyl-5-hydroxy-6-methoxy-1,4-benzoquinone. 2-Polyprenyl-3-methyl-6-methoxy-1,4-benzoquinone + Reduced acceptor + Oxygen <=> 2-Polyprenyl-3-methyl-5-hydroxy-6-methoxy-1,4-benzoquinone + Acceptor + H2O (R08775, EC 1.14.13.-). Catalysed by 3-demethoxyubiquinol 3-hydroxylase: OOM_1757.
* Links Ubiquinol and Ubiquinone. 2 Ubiquinol + Oxygen + 4 H+ <=> 2 Ubiquinone + 2 H2O + 4 H+ (R11325, EC 7.1.1.7). Catalysed by cytochrome bd ubiquinol oxidase subunit I: OOM_0172; cytochrome bd ubiquinol oxidase subunit II: OOM_0171, OOM_0587.
* meso-2,6-Diaminoheptanedioate <=> UDP-N-acetylmuramoyl-L-alanyl-gamma-D-glutamyl-meso-2,6-diaminopimelate. ATP + UDP-N-acetylmuramoyl-L-alanyl-D-glutamate + meso-2,6-Diaminoheptanedioate <=> ADP + Orthophosphate + UDP-N-acetylmuramoyl-L-alanyl-gamma-D-glutamyl-meso-2,6-diaminopimelate (R02788, EC 6.3.2.13). Catalysed by UDP-N-acetylmuramoyl-L-alanyl-D-glutamate--2,6-diaminopimelate ligase: OOM_1089.
* UDP-N-acetylmuramoyl-L-alanyl-gamma-D-glutamyl-meso-2,6-diaminopimelate <=> UDP-N-acetylmuramoyl-L-alanyl-D-glutamyl-6-carboxy-L-lysyl-D-alanyl-D-alanine. ATP + UDP-N-acetylmuramoyl-L-alanyl-gamma-D-glutamyl-meso-2,6-diaminopimelate + D-Alanyl-D-alanine <=> ADP + Orthophosphate + UDP-N-acetylmuramoyl-L-alanyl-D-glutamyl-6-carboxy-L-lysyl-D-alanyl-D-alanine (R04617, EC 6.3.2.10). Catalysed by UDP-N-acetylmuramoyl-tripeptide--D-alanyl-D-alanine ligase: OOM_1091.
* UDP-N-acetylmuramoyl-L-alanyl-D-glutamyl-6-carboxy-L-lysyl-D-alanyl-D-alanine <=> Undecaprenyl-diphospho-N-acetylmuramoyl-L-alanyl-D-glutamyl-meso-2,6-diaminopimeloyl-D-alanyl-D-alanine. UDP-N-acetylmuramoyl-L-alanyl-D-glutamyl-6-carboxy-L-lysyl-D-alanyl-D-alanine + di-trans,poly-cis-Undecaprenyl phosphate <=> UMP + Undecaprenyl-diphospho-N-acetylmuramoyl-L-alanyl-D-glutamyl-meso-2,6-diaminopimeloyl-D-alanyl-D-alanine (R05630, EC 2.7.8.13). Catalysed by phospho-N-acetylmuramoyl-pentapeptide-transferase: OOM_1119.
* Undecaprenyl-diphospho-N-acetylmuramoyl-L-alanyl-D-glutamyl-meso-2,6-diaminopimeloyl-D-alanyl-D-alanine <=> Undecaprenyl-diphospho-N-acetylmuramoyl-(N-acetylglucosamine)-L-alanyl-D-glutamyl-meso-2,6-diaminopimeloyl-D-alanyl-D-alanine. Undecaprenyl-diphospho-N-acetylmuramoyl-L-alanyl-D-glutamyl-meso-2,6-diaminopimeloyl-D-alanyl-D-alanine + UDP-N-acetyl-alpha-D-glucosamine <=> Undecaprenyl-diphospho-N-acetylmuramoyl-(N-acetylglucosamine)-L-alanyl-D-glutamyl-meso-2,6-diaminopimeloyl-D-alanyl-D-alanine + UDP (R05032, EC 2.4.1.227). Catalysed by UDP-N-acetylglucosamine--N-acetylmuramyl-(pentapeptide) pyrophosphoryl-undecaprenol N-acetylglucosamine transferase: OOM_1637.
* 3-Hydroxyanthranilate <=> Cinnavalininate. 2 3-Hydroxyanthranilate + 4 Oxygen <=> Cinnavalininate + 2 Superoxide + 2 Hydrogen peroxide + 2 H+ (R02670, EC 1.11.1.21). Catalysed by catalase-peroxidase: OOM_1206.
* Nicotinate D-ribonucleoside <=> Nicotinate. Nicotinate D-ribonucleoside + Orthophosphate <=> Nicotinate + alpha-D-Ribose 1-phosphate + H+ (R02295, EC 2.4.2.1). Catalysed by purine-nucleoside phosphorylase: OOM_1256.
* NAD+ <=> NADP+. ATP + NAD+ <=> ADP + NADP+ (R00104, EC 2.7.1.23). Catalysed by NAD+ kinase: OOM_0857.
* NAD+ <=> NADP+. NADPH + NAD+ <=> NADP+ + NADH (R00112, EC 1.6.1.1). Catalysed by NAD(P) transhydrogenase: OOM_1375.
* dGDP <=> dGTP. dGTP + Pyruvate <=> dGDP + Phosphoenolpyruvate (R01858, EC 2.7.1.40). Catalysed by pyruvate kinase: OOM_0924.
* dGDP <=> dGMP. ATP + dGMP <=> ADP + dGDP (R02090, EC 2.7.4.8). Catalysed by guanylate kinase: OOM_1435.
* dCDP <=> dCMP. ATP + dCMP <=> ADP + dCDP (R01665, EC 2.7.4.25). Catalysed by CMP/dCMP kinase: OOM_1441.
* L-Alanine <=> D-Alanine (R00401, EC 5.1.1.1). Catalysed by alanine racemase: OOM_0298, OOM_1273.
* Indole <=> L-Tryptophan. L-Serine + Indole <=> L-Tryptophan + H2O (R00674, EC 4.2.1.20). Catalysed by tryptophan synthase alpha chain: OOM_1791.
* Pyridoxamine phosphate <=> Pyridoxamine. ATP + Pyridoxamine <=> ADP + Pyridoxamine phosphate (R02493, EC 2.7.1.35). Catalysed by pyridoxine kinase: OOM_0175.
* Thiamine <=> 5-(2-Hydroxyethyl)-4-methylthiazole + 4-Amino-5-hydroxymethyl-2-methylpyrimidine. Thiamine + H2O <=> 4-Amino-5-hydroxymethyl-2-methylpyrimidine + 5-(2-Hydroxyethyl)-4-methylthiazole + H+ (R02133, EC 3.5.99.2). Catalysed by thiaminase (transcriptional activator TenA): OOM_0367.
* 4-Amino-5-aminomethyl-2-methylpyrimidine <=> 4-Amino-5-hydroxymethyl-2-methylpyrimidine. 4-Amino-5-aminomethyl-2-methylpyrimidine + H2O <=> 4-Amino-5-hydroxymethyl-2-methylpyrimidine + Ammonia (R09993, EC 3.5.99.2). Catalysed by thiaminase (transcriptional activator TenA): OOM_0367.
* Thymidine <=> dTMP. ATP + Thymidine <=> ADP + dTMP (R01567, EC 2.7.1.21). Catalysed by thymidine kinase: OOM_1711.
* 3-Hydroxypimeloyl-CoA <=> 3-Oxopimeloyl-CoA. 3-Hydroxypimeloyl-CoA + NAD+ <=> 3-Oxopimeloyl-CoA + NADH + H+ (R05305, EC 1.1.1.35). Catalysed by 3-hydroxyacyl-CoA dehydrogenase: OOM_0798.
* 3-Oxopimeloyl-CoA <=> Glutaryl-CoA. 3-Oxopimeloyl-CoA + CoA <=> Glutaryl-CoA + Acetyl-CoA (R05586, EC 2.3.1.16). Catalysed by acetyl-CoA acyltransferase: OOM_0796.
* Biotin <=> Biotinyl-5'-AMP. ATP + Biotin <=> Diphosphate + Biotinyl-5'-AMP (R01074, EC 6.3.4.15). Catalysed by BirA family transcriptional regulator, biotin operon repressor / biotin---[acetyl-CoA-carboxylase] ligase: OOM_1146, OOM_1496.
* Biotinyl-5'-AMP <=> Holo-[carboxylase]. Biotinyl-5'-AMP + Apo-[carboxylase] <=> AMP + Holo-[carboxylase] (R05145, EC 6.3.4.15). Catalysed by BirA family transcriptional regulator, biotin operon repressor / biotin---[acetyl-CoA-carboxylase] ligase: OOM_1146, OOM_1496.
* Urea <=> HCO3-. Urea + 2 H2O <=> HCO3- + 2 Ammonia (R13420, EC 3.5.1.5). Catalysed by urease subunit beta: OOM_0198; urease subunit gamma: OOM_0199.
* HCO3- <=> CO2. HCO3- + H+ <=> CO2 + H2O (R10092, EC 4.2.1.1). Catalysed by carbonic anhydrase: OOM_1314.
* Maltose <=> D-Glucose. Amylose + n D-Glucose <=> n Maltose (R05196, EC 2.4.1.25). Catalysed by 4-alpha-glucanotransferase: OOM_1085.
* Tetrahydrobiopterin <=> 7,8-Dihydrobiopterin. Tetrahydrobiopterin + NADP+ <=> 7,8-Dihydrobiopterin + NADPH + H+ (R11765, EC 1.5.1.3). Catalysed by dihydrofolate reductase: OOM_0208.
* L-Ornithine <=> L-Proline. L-Ornithine <=> L-Proline + Ammonia (R00671, EC 4.3.1.12). Catalysed by ornithine cyclodeaminase: OOM_0787.
* L-2,4-Diaminobutanoate <=> 1,3-Diaminopropane. L-2,4-Diaminobutanoate <=> 1,3-Diaminopropane + CO2 (R07650, EC 4.1.1.86). Catalysed by L-2,4-diaminobutyrate decarboxylase: OOM_0523.
* 5-Oxoproline <=> L-Glutamate. ATP + 5-Oxoproline + 2 H2O <=> ADP + Orthophosphate + L-Glutamate (R00251, EC 3.5.2.9). Catalysed by 5-oxoprolinase (ATP-hydrolysing) subunit B: OOM_0061.
* Propanoate <=> Propanoyl-CoA. ATP + Propanoate + CoA <=> AMP + Diphosphate + Propanoyl-CoA (R00925, EC 6.2.1.1). Catalysed by acetyl-CoA synthetase: OOM_1406.
* Propanoate <=> Propanoyl phosphate. ATP + Propanoate <=> ADP + Propanoyl phosphate (R01353, EC 2.7.2.1). Catalysed by acetate kinase: OOM_0103.
* myo-Inositol 4-phosphate <=> myo-Inositol. myo-Inositol 4-phosphate + H2O <=> myo-Inositol + Orthophosphate (R01186, EC 3.1.3.25). Catalysed by myo-inositol-1(or 4)-monophosphatase: OOM_0908.
* L-Glutamate 5-semialdehyde <=> L-Glutamate. L-Glutamate 5-semialdehyde + NAD+ + H2O <=> L-Glutamate + NADH + H+ (R00245, EC 1.2.1.88). Catalysed by RHH-type transcriptional regulator, proline utilization regulon repressor / proline dehydrogenase / delta 1-pyrroline-5-carboxylate dehydrogenase: OOM_1728.
* sn-Glycerol 3-phosphate <=> Glycerone phosphate. sn-Glycerol 3-phosphate + NAD+ <=> Glycerone phosphate + NADH + H+ (R00842, EC 1.1.1.94). Catalysed by glycerol-3-phosphate dehydrogenase (NAD(P)+): OOM_0384.
* sn-Glycerol 3-phosphate <=> Glycerone phosphate. sn-Glycerol 3-phosphate + NADP+ <=> Glycerone phosphate + NADPH + H+ (R00844, EC 1.1.1.94). Catalysed by glycerol-3-phosphate dehydrogenase (NAD(P)+): OOM_0384.
* sn-Glycerol 3-phosphate <=> Glycerol. ATP + Glycerol <=> ADP + sn-Glycerol 3-phosphate (R00847, EC 2.7.1.30). Catalysed by glycerol kinase: OOM_0620.
* sn-Glycerol 3-phosphate <=> Glycerone phosphate. sn-Glycerol 3-phosphate + FAD <=> Glycerone phosphate + FADH2 (R00848, EC 1.1.5.3). Catalysed by glycerol-3-phosphate dehydrogenase: OOM_0621.
* sn-Glycerol 3-phosphate <=> 1-Acyl-sn-glycerol 3-phosphate. Acyl phosphate + sn-Glycerol 3-phosphate <=> 1-Acyl-sn-glycerol 3-phosphate + Orthophosphate (R12241, EC 2.3.1.275). Catalysed by acyl phosphate:glycerol-3-phosphate acyltransferase: OOM_1297.
* N-Acetyl-D-glucosamine 6-phosphate <=> D-Glucosamine 6-phosphate. N-Acetyl-D-glucosamine 6-phosphate + H2O <=> D-Glucosamine 6-phosphate + Acetate (R02059, EC 3.5.1.25). Catalysed by N-acetylglucosamine-6-phosphate deacetylase: OOM_1715.
* N-Acetyl-D-glucosamine 6-phosphate <=> N-Acetylmuramic acid 6-phosphate. (R)-Lactate + N-Acetyl-D-glucosamine 6-phosphate <=> N-Acetylmuramic acid 6-phosphate + H2O (R08555, EC 4.2.1.126). Catalysed by N-acetylmuramic acid 6-phosphate etherase: OOM_0722.
* CDP-diacylglycerol <=> Phosphatidylglycerophosphate. CDP-diacylglycerol + sn-Glycerol 3-phosphate <=> CMP + Phosphatidylglycerophosphate (R01801, EC 2.7.8.5). Catalysed by CDP-diacylglycerol---glycerol-3-phosphate 3-phosphatidyltransferase: OOM_0216.
* Cardiolipin <=> Phosphatidylglycerol. 2 Phosphatidylglycerol <=> Cardiolipin + Glycerol (R07390, EC 2.7.8.-). Catalysed by cardiolipin synthase A/B: OOM_1552.
* D-Glucose 6-phosphate <=> D-Glucose. ATP + D-Glucose <=> ADP + D-Glucose 6-phosphate (R00299, EC 2.7.1.2). Catalysed by glucokinase: OOM_0443; glucokinase: OOM_1495.
* D-Glucose 6-phosphate <=> D-Fructose 6-phosphate (R00771, EC 5.3.1.9). Catalysed by glucose-6-phosphate isomerase: OOM_1250.
* Glutathione <=> Cys-Gly. Glutathione + H2O <=> Cys-Gly + L-Glutamate (R00494, EC 3.4.19.13). Catalysed by gamma-glutamyltranspeptidase / glutathione hydrolase: OOM_1683.
* Cys-Gly <=> Glycine + L-Cysteine. Cys-Gly + H2O <=> L-Cysteine + Glycine (R00899, EC 3.4.11.1). Catalysed by leucyl aminopeptidase: OOM_0991, OOM_1247.
* Glutathione <=> (5-L-Glutamyl)-L-amino acid. Glutathione + L-Amino acid <=> Cys-Gly + (5-L-Glutamyl)-L-amino acid (R01262, EC 2.3.2.2). Catalysed by gamma-glutamyltranspeptidase / glutathione hydrolase: OOM_1683.
* R-S-Glutathione <=> R-S-Cysteinylglycine. R-S-Glutathione + H2O <=> R-S-Cysteinylglycine + L-Glutamate (R03916, EC 2.3.2.2). Catalysed by gamma-glutamyltranspeptidase / glutathione hydrolase: OOM_1683.
* R-S-Cysteinylglycine <=> S-Substituted L-cysteine. R-S-Cysteinylglycine + H2O <=> S-Substituted L-cysteine + Glycine (R04951, EC 3.4.11.1). Catalysed by leucyl aminopeptidase: OOM_0991, OOM_1247.
* Glutathione disulfide <=> Glutathione. 2 Glutathione + NADP+ <=> Glutathione disulfide + NADPH + H+ (R00115, EC 1.8.1.7). Catalysed by glutathione reductase (NADPH): OOM_1514.
* Glutathione disulfide <=> Glutathione. Hydrogen peroxide + 2 Glutathione <=> Glutathione disulfide + 2 H2O (R00274, EC 1.11.1.9). Catalysed by glutathione peroxidase: OOM_1017.
* Peptide <=> L-Proline. Peptide + H2O <=> L-Proline + Peptide (R00135, EC 3.4.11.5). Catalysed by proline iminopeptidase: OOM_1782.
* L-Asparagine <=> L-Aspartate. L-Asparagine + H2O <=> L-Aspartate + Ammonia (R00485, EC 3.5.1.1). Catalysed by L-asparaginase: OOM_1313; L-asparaginase / beta-aspartyl-peptidase: OOM_1629.
* ITP <=> IMP. ITP + H2O <=> IMP + Diphosphate (R00720, EC 3.6.1.66). Catalysed by XTP/dITP diphosphohydrolase: OOM_0758.
* ITP <=> IDP. ATP + IDP <=> ADP + ITP (R00722, EC 2.7.4.6). Catalysed by nucleoside-diphosphate kinase: OOM_0261.
* Histamine <=> L-Histidine. L-Histidine <=> Histamine + CO2 (R01167, EC 4.1.1.22). Catalysed by histidine decarboxylase: OOM_1676.
* 2-Oxosuccinamate <=> Oxaloacetate. 2-Oxosuccinamate + H2O <=> Oxaloacetate + Ammonia (R00348, EC 3.5.1.3). Catalysed by omega-amidase: OOM_0874.
* Acyl-[acyl-carrier protein] <=> trans-2,3-Dehydroacyl-[acyl-carrier protein]. Acyl-[acyl-carrier protein] + NADP+ <=> trans-2,3-Dehydroacyl-[acyl-carrier protein] + NADPH + H+ (R01404, EC 1.3.1.10). Catalysed by enoyl-[acyl-carrier protein] reductase I: OOM_1600.
* (R)-S-Lactoylglutathione <=> (R)-Lactate. (R)-S-Lactoylglutathione + H2O <=> Glutathione + (R)-Lactate (R01736, EC 3.1.2.6). Catalysed by hydroxyacylglutathione hydrolase: OOM_0884.
* Nicotinamide-beta-riboside <=> Nicotinamide. Nicotinamide-beta-riboside + Orthophosphate <=> Nicotinamide + alpha-D-Ribose 1-phosphate (R02294, EC 2.4.2.1). Catalysed by purine-nucleoside phosphorylase: OOM_1256.
* Nicotinamide D-ribonucleotide <=> NAD+. ATP + Nicotinamide D-ribonucleotide <=> Diphosphate + NAD+ (R00137, EC 2.7.7.1). Catalysed by bifunctional NMN adenylyltransferase/nudix hydrolase: OOM_1045.
* Deoxycytidine <=> Deoxyuridine. Deoxycytidine + H2O <=> Deoxyuridine + Ammonia (R02485, EC 3.5.4.5). Catalysed by cytidine deaminase: OOM_1238.
* Deoxyuridine <=> dUMP. ATP + Deoxyuridine <=> ADP + dUMP (R02099, EC 2.7.1.21). Catalysed by thymidine kinase: OOM_1711.
* Deoxyuridine <=> Uracil. Deoxyuridine + Orthophosphate <=> Uracil + 2-Deoxy-D-ribose 1-phosphate (R02484, EC 2.4.2.3, 2.4.2.1). Catalysed by uridine phosphorylase: OOM_1239; purine-nucleoside phosphorylase: OOM_1256.
* (R)-S-Lactoylglutathione <=> Methylglyoxal. (R)-S-Lactoylglutathione <=> Glutathione + Methylglyoxal (R02530, EC 4.4.1.5). Catalysed by lactoylglutathione lyase: OOM_1595.
* beta-D-Fructose 6-phosphate <=> alpha-D-Glucose 6-phosphate. alpha-D-Glucose 6-phosphate <=> beta-D-Fructose 6-phosphate (R02740, EC 5.3.1.9). Catalysed by glucose-6-phosphate isomerase: OOM_1250.
* 2-Deoxy-D-ribose 1-phosphate <=> 2-Deoxy-D-ribose 5-phosphate (R02749, EC 5.4.2.7). Catalysed by phosphopentomutase: OOM_0606.
* 2-Deoxy-D-ribose 5-phosphate <=> D-Glyceraldehyde 3-phosphate. 2-Deoxy-D-ribose 5-phosphate <=> D-Glyceraldehyde 3-phosphate + Acetaldehyde (R01066, EC 4.1.2.4). Catalysed by deoxyribose-phosphate aldolase: OOM_0607.
* 3-Oxoacyl-[acyl-carrier protein] <=> (3R)-3-Hydroxyacyl-[acyl-carrier protein]. (3R)-3-Hydroxyacyl-[acyl-carrier protein] + NADP+ <=> 3-Oxoacyl-[acyl-carrier protein] + NADPH + H+ (R02767, EC 1.1.1.100). Catalysed by 3-oxoacyl-[acyl-carrier protein] reductase: OOM_0680, OOM_0818, OOM_0915.
* (3R)-3-Hydroxyacyl-[acyl-carrier protein] <=> trans-2,3-Dehydroacyl-[acyl-carrier protein]. (3R)-3-Hydroxyacyl-[acyl-carrier protein] <=> trans-2,3-Dehydroacyl-[acyl-carrier protein] + H2O (R10208, EC 4.2.1.59). Catalysed by 3-hydroxyacyl-[acyl-carrier-protein] dehydratase: OOM_0671, OOM_0745.
* UDP-N-acetylmuramoyl-L-alanyl-gamma-D-glutamyl-L-lysine <=> UDPMurNAc(oyl-L-Ala-D-gamma-Glu-L-Lys-D-Ala-D-Ala). ATP + UDP-N-acetylmuramoyl-L-alanyl-gamma-D-glutamyl-L-lysine + D-Alanyl-D-alanine <=> ADP + Orthophosphate + UDPMurNAc(oyl-L-Ala-D-gamma-Glu-L-Lys-D-Ala-D-Ala) (R04573, EC 6.3.2.10). Catalysed by UDP-N-acetylmuramoyl-tripeptide--D-alanyl-D-alanine ligase: OOM_1091.
* UDPMurNAc(oyl-L-Ala-D-gamma-Glu-L-Lys-D-Ala-D-Ala) <=> MurAc(oyl-L-Ala-D-gamma-Glu-L-Lys-D-Ala-D-Ala)-diphospho-undecaprenol. UDPMurNAc(oyl-L-Ala-D-gamma-Glu-L-Lys-D-Ala-D-Ala) + di-trans,poly-cis-Undecaprenyl phosphate <=> UMP + MurAc(oyl-L-Ala-D-gamma-Glu-L-Lys-D-Ala-D-Ala)-diphospho-undecaprenol (R05629, EC 2.7.8.13). Catalysed by phospho-N-acetylmuramoyl-pentapeptide-transferase: OOM_1119.
* MurAc(oyl-L-Ala-D-gamma-Glu-L-Lys-D-Ala-D-Ala)-diphospho-undecaprenol <=> Undecaprenyl-diphospho-N-acetylmuramoyl-(N-acetylglucosamine)-L-alanyl-gamma-D-glutamyl-L-lysyl-D-alanyl-D-alanine. MurAc(oyl-L-Ala-D-gamma-Glu-L-Lys-D-Ala-D-Ala)-diphospho-undecaprenol + UDP-N-acetyl-alpha-D-glucosamine <=> Undecaprenyl-diphospho-N-acetylmuramoyl-(N-acetylglucosamine)-L-alanyl-gamma-D-glutamyl-L-lysyl-D-alanyl-D-alanine + UDP (R05662, EC 2.4.1.227). Catalysed by UDP-N-acetylglucosamine--N-acetylmuramyl-(pentapeptide) pyrophosphoryl-undecaprenol N-acetylglucosamine transferase: OOM_1637.
* XTP <=> Xanthosine 5'-phosphate. XTP + H2O <=> Xanthosine 5'-phosphate + Diphosphate (R02720, EC 3.6.1.66). Catalysed by XTP/dITP diphosphohydrolase: OOM_0758.
* Pantetheine <=> Pantetheine 4'-phosphate. ATP + Pantetheine <=> ADP + Pantetheine 4'-phosphate (R02971, EC 2.7.1.33). Catalysed by type III pantothenate kinase: OOM_0605, OOM_0899.
* UDP-N-acetylmuramoyl-L-alanine <=> UDP-N-acetylmuramate. ATP + UDP-N-acetylmuramate + L-Alanine <=> ADP + Orthophosphate + UDP-N-acetylmuramoyl-L-alanine (R03193, EC 6.3.2.8). Catalysed by UDP-N-acetylmuramate--alanine ligase: OOM_0053.
* Carbamate <=> Carbamoyl phosphate. ATP + Carbamate <=> ADP + Carbamoyl phosphate (R01395, EC 6.3.5.5). Catalysed by carbamoyl-phosphate synthase large subunit: OOM_0012; carbamoyl-phosphate synthase small subunit: OOM_0013.
* L-Selenocysteine <=> L-Alanine + Hydrogen selenide. L-Selenocysteine + Reduced acceptor <=> Hydrogen selenide + L-Alanine + Acceptor (R03599, EC 4.4.1.16). Catalysed by cysteine desulfurase / selenocysteine lyase: OOM_1279.
* Glutaminyl-tRNA <=> L-Glutamine. ATP + L-Glutamine + tRNA(Gln) <=> AMP + Diphosphate + Glutaminyl-tRNA (R03652, EC 6.1.1.18). Catalysed by glutaminyl-tRNA synthetase: OOM_1117.
* Phylloquinone <=> Phylloquinol. Phylloquinone + NADH + H+ <=> Phylloquinol + NAD+ (R03816, EC 1.6.5.2). Catalysed by NAD(P)H dehydrogenase (quinone): OOM_0166.
* Glutaminyl-tRNA <=> L-Glutamyl-tRNA(Gln). Glutaminyl-tRNA + L-Glutamate + Orthophosphate + ADP <=> L-Glutamyl-tRNA(Gln) + L-Glutamine + ATP + H2O (R03905, EC 6.3.5.7). Catalysed by aspartyl-tRNA(Asn)/glutamyl-tRNA(Gln) amidotransferase subunit A: OOM_0512; aspartyl-tRNA(Asn)/glutamyl-tRNA(Gln) amidotransferase subunit B: OOM_0513; aspartyl-tRNA(Asn)/glutamyl-tRNA(Gln) amidotransferase subunit C: OOM_0511.
* L-Selenomethionine <=> Selenomethionyl-tRNA(Met). ATP + L-Selenomethionine + tRNA(Met) <=> AMP + Diphosphate + Selenomethionyl-tRNA(Met) (R04773, EC 6.1.1.10). Catalysed by methionyl-tRNA synthetase: OOM_0449.
* (R)-Lipoate <=> Lipoyl-AMP. ATP + (R)-Lipoate <=> Diphosphate + Lipoyl-AMP (R07770, EC 6.3.1.20). Catalysed by lipoate---protein ligase: OOM_1381.
* (S)-2-Aminobutanoate <=> 2-Oxobutanoate. (S)-2-Aminobutanoate + 2-Oxoglutarate <=> 2-Oxobutanoate + L-Glutamate (R10991, EC 2.6.1.42). Catalysed by branched-chain amino acid aminotransferase: OOM_0041.
* (S)-2-Aminobutanoate <=> gamma-L-Glutamyl-L-2-aminobutyrate. ATP + L-Glutamate + (S)-2-Aminobutanoate <=> ADP + Orthophosphate + gamma-L-Glutamyl-L-2-aminobutyrate (R10993, EC 6.3.2.2). Catalysed by glutamate---cysteine ligase: OOM_0267.
* gamma-L-Glutamyl-L-2-aminobutyrate <=> Ophthalmate. ATP + gamma-L-Glutamyl-L-2-aminobutyrate + Glycine <=> ADP + Orthophosphate + Ophthalmate (R10994, EC 6.3.2.3). Catalysed by glutathione synthase: OOM_1486.
* (R)-Lipoate <=> Enzyme N6-(lipoyl)lysine. ATP + (R)-Lipoate + [Lipoyl-carrier protein]-L-lysine <=> Protein N6-(lipoyl)lysine + AMP + Diphosphate (R11143, EC 6.3.1.20). Catalysed by lipoate---protein ligase: OOM_1381.
* H. pylori KDO2-lipid IVA <=> Stearoyl-KDO2-lipid IVA. Octadecanoyl-[acyl-carrier protein] + H. pylori KDO2-lipid IVA <=> Stearoyl-KDO2-lipid IVA + Acyl-carrier protein (R12193, EC 2.3.1.-). Catalysed by Kdo2-lipid IVA lauroyltransferase/acyltransferase: OOM_0046, OOM_0047.
* Acyl-[acyl-carrier protein] <=> Acyl phosphate. Acyl-[acyl-carrier protein] + Orthophosphate <=> Acyl phosphate + Acyl-carrier protein (R12240, EC 2.3.1.274). Catalysed by phosphate acyltransferase: OOM_0918.
* (R)-Lipoate <=> Lipoylprotein. ATP + (R)-Lipoate + Glycine cleavage system H <=> Lipoylprotein + AMP + Diphosphate (R12433, EC 6.3.1.20). Catalysed by lipoate---protein ligase: OOM_1381.
* Dihydrolipoate <=> Dihydrolipoyl-AMP. ATP + Dihydrolipoate <=> Dihydrolipoyl-AMP + Diphosphate (R12434). Catalysed by lipoate---protein ligase: OOM_1381.
* Acyl-[acyl-carrier protein] + Malonyl-[acyl-carrier protein] <=> 3-Oxoacyl-[acyl-carrier protein] + CO2 + Acyl-carrier protein (R02768, EC 2.3.1.179, 2.3.1.41). Catalysed by 3-oxoacyl-[acyl-carrier-protein] synthase I: OOM_0678; 3-oxoacyl-[acyl-carrier-protein] synthase II: OOM_0681, OOM_0913.

## Other genes on the map
* OOM_0637: stearoyl-CoA 9-desaturase [K00507; EC 1.14.19.1]
* OOM_0553: ATP synthase subunit A [K02108]
* OOM_0555: ATP synthase subunit B [K02109]
* OOM_0554: ATP synthase subunit C [K02110]
* OOM_0557: ATP synthase subunit alpha [K02111; EC 7.1.2.2, 7.2.2.1]
* OOM_0559: ATP synthase subunit beta [K02112; EC 7.1.2.2, 7.2.2.1]
* OOM_0556: ATP synthase subunit delta [K02113]
* OOM_0560: H(+)-transporting two-sector ATPase [K02114]
* OOM_0558: ATP synthase subunit gamma [K02115]
* OOM_1566: O-antigen ligase [K02847; EC 2.4.99.26]
* OOM_1184: Cell division protein FtsI/penicillin-binding protein [K03587; EC 3.4.16.4]
* OOM_0962: Serine-type D-Ala-D-Ala carboxypeptidase [K07258; EC 3.4.16.4]
* OOM_0970: Serine-type D-Ala-D-Ala carboxypeptidase [K07259; EC 3.4.16.4, 3.4.21.-]
* OOM_1029: D-alanyl-D-alanine carboxypeptidase [K07260; EC 3.4.17.14]
* OOM_1752: Beta-lactamase [K21469; EC 3.4.16.4]

## Modules complete in this genome
* Serine biosynthesis, glycerate-3P => serine (M00020)
* Shikimate pathway, phosphoenolpyruvate + erythrose-4P => chorismate (M00022)
* De novo purine biosynthesis, PRPP + glutamine => IMP (M00048)
* Adenine ribonucleotide biosynthesis, IMP => ADP,ATP (M00049)
* Guanine ribonucleotide biosynthesis, IMP => GDP,GTP (M00050)
* Pyrimidine ribonucleotide biosynthesis, UMP => UDP/UTP,CDP/CTP (M00052)
* Deoxyribonucleotide biosynthesis, ADP/GDP/CDP/UDP => dATP/dGTP/dCTP/dUTP (M00053)
* beta-Oxidation, acyl-CoA synthesis (M00086)
* CMP-KDO biosynthesis, ribulose-5P => CMP-KDO (M00063)
* Succinate dehydrogenase, prokaryotes (M00149)
* Citrate cycle, second carbon oxidation, 2-oxoglutarate => oxaloacetate (M00011)
* PRPP biosynthesis, ribose-5P => PRPP (M00005)
* Glutathione biosynthesis, glutamate => glutathione (M00118)
* Pentose phosphate pathway, non-oxidative phase, fructose-6P => ribose-5P (M00007)
* Threonine biosynthesis, aspartate => homoserine => threonine (M00018)
* Coenzyme A biosynthesis, pantothenate => CoA (M00120)
* UDP-Glc biosynthesis, Glc => UDP-Glc (M00549)
* Glycine cleavage system (M00621)
* Pimeloyl-ACP biosynthesis, BioC-BioH pathway, malonyl-ACP => pimeloyl-ACP (M00572)
* F-type ATPase, prokaryotes and chloroplasts (M00157)
* Phosphate acetyltransferase-acetate kinase pathway, acetyl-CoA => acetate (M00579)
* Fatty acid biosynthesis, initiation (M00082)
* Fatty acid biosynthesis, elongation (M00083)
* Pyruvate oxidation, pyruvate => acetyl-CoA (M00307)
* Phosphatidylethanolamine (PE) biosynthesis, PA => PS => PE (M00093)
* Arginine biosynthesis, ornithine => arginine (M00844)
* Glycogen degradation, glycogen => glucose-6P (M00855)
* dTDP-L-Rha biosynthesis, Glc-1P => dTDP-L-Rha (M00793)
* Glycogen biosynthesis, glucose-1P => glycogen/starch (M00854)
* Lipoic acid biosynthesis, plants and bacteria, octanoyl-ACP => dihydrolipoyl-E2/H (M00881)
* Pyrimidine deoxyribonucleotide biosynthesis, UDP => dTTP (M00938)
* Proline degradation, proline => glutamate (M00970)
* UDP-GlcNAc biosynthesis, prokaryotes, Fru-6P => UDP-GlcNAc (M00909)
* Pyridoxal phosphate biosynthesis, R5P + glyceraldehyde-3P + glutamine => pyridoxal-P (M00916)
* Thiamine salvage pathway, HMP/HET => TMP (M00899)
* UDP-MurNAc biosynthesis, Fru-6P => UDP-MurNAc (M00995)
* GDP-L-Fuc biosynthesis, GDP-Man => GDP-L-Fuc (M01016)
* GDP-Man biosynthesis, Fru-6P => GDP-Man (M01000)

## Related pathways
* Glycolysis / Gluconeogenesis; Citrate cycle (TCA cycle); Pentose phosphate pathway; Pentose and glucuronate interconversions; Fructose and mannose metabolism; Galactose metabolism; Fatty acid biosynthesis; Fatty acid degradation; Ubiquinone and other terpenoid-quinone biosynthesis; Oxidative phosphorylation; Arginine biosynthesis; Purine metabolism; Pyrimidine metabolism; Alanine, aspartate and glutamate metabolism; Glycine, serine and threonine metabolism; Monobactam biosynthesis; Cysteine and methionine metabolism; Valine, leucine and isoleucine degradation; Valine, leucine and isoleucine biosynthesis; Lysine biosynthesis; Lysine degradation; Arginine and proline metabolism; Histidine metabolism; Tyrosine metabolism; Phenylalanine metabolism; Benzoate degradation; Tryptophan metabolism; Phenylalanine, tyrosine and tryptophan biosynthesis; beta-Alanine metabolism; Taurine and hypotaurine metabolism; Selenocompound metabolism; Cyanoamino acid metabolism; D-Amino acid metabolism; Glutathione metabolism; Starch and sucrose metabolism; Amino sugar and nucleotide sugar metabolism; Streptomycin biosynthesis; Polyketide sugar unit biosynthesis; Acarbose and validamycin biosynthesis; Lipopolysaccharide biosynthesis; O-Antigen nucleotide sugar biosynthesis; Exopolysaccharide biosynthesis; Peptidoglycan biosynthesis; Glycerolipid metabolism; Inositol phosphate metabolism; Glycerophospholipid metabolism; alpha-Linolenic acid metabolism; Pyruvate metabolism; Glyoxylate and dicarboxylate metabolism; Nitrotoluene degradation; Propanoate metabolism; Butanoate metabolism; C5-Branched dibasic acid metabolism; One carbon pool by folate; Methane metabolism; Carbon fixation by Calvin cycle; Other carbon fixation pathways; Thiamine metabolism; Riboflavin metabolism; Vitamin B6 metabolism; Nicotinate and nicotinamide metabolism; Pantothenate and CoA biosynthesis; Biotin metabolism; Lipoic acid metabolism; Folate biosynthesis; Porphyrin metabolism; Terpenoid backbone biosynthesis; Limonene degradation; Pinene, camphor and geraniol degradation; Nitrogen metabolism; Sulfur metabolism; Biosynthesis of various plant secondary metabolites; Biosynthesis of unsaturated fatty acids
